iCyh755 (Fxe/biomodels): Pyruvate metabolism
Organism: an organism or community that the file does not name
9 reactions and 11 genes.
The model file names no subsystems; reactions are grouped by the subsystem or pathway that their identifiers have in BiGG, VMH, KEGG or MetaCyc, so a group may be only a fragment of its pathway.

1. (R)-2-Ethylmalate 2-oxobutanoyl-lyase (CoA-acylating) (rxn00739), EC 2.3.3.6
   H2O + Acetyl-CoA + 2-Oxobutyrate -> H+ + CoA + (R)-2-Ethylmalate  (cytosol)
   Genes: Cyan8802_0860

2. (S)-Malate:NAD+ oxidoreductase(oxaloacetate-decarboxylating) (rxn00159), EC 1.1.1.38
   NAD + L-Malate -> NADH + Pyruvate + CO2  (cytosol)
   Genes: Cyan8802_3203

3. ATP:pyruvate,water phosphotransferase (rxn00147), EC 2.7.9.2
   H2O + Pyruvate + ATP -> H+ + Phosphate + AMP + Phosphoenolpyruvate  (cytosol)
   Genes: Cyan8802_2864 or Cyan8802_3993 or Cyan8802_0623

4. Orthophosphate:oxaloacetate carboxyl-lyase (phosphorylating) (rxn00251), EC 4.1.1.31
   H2O + CO2 + Phosphoenolpyruvate -> Oxaloacetate + 2 H+ + Phosphate  (cytosol)
   Genes: Cyan8802_2647

5. (R)-Lactate:NAD+ oxidoreductase (rxn00500), EC 1.1.1.28
   NAD + D-Lactate <-> NADH + Pyruvate + H+  (cytosol)
   Genes: Cyan8802_2306

6. (S)-Malate:NADP+ oxidoreductase(oxaloacetate-decarboxylating) (rxn00161), EC 1.1.1.40
   NADP + L-Malate -> Pyruvate + CO2 + NADPH  (cytosol)
   Genes: Cyan8802_0461

7. Acetyl phosphate phosphohydrolase (rxn00227), EC 3.6.1.7
   H2O + Acetylphosphate -> 2 H+ + Phosphate + Acetate  (cytosol)
   Genes: Cyan8802_3149

8. S-(2-Hydroxyacyl)glutathione hydrolase (rxn01274), EC 3.1.2.6
   H2O + (R)-S-Lactoylglutathione -> H+ + GSH + D-Lactate  (cytosol)
   Genes: Cyan8802_3665

9. (R)-S-Lactoylglutathione methylglyoxal-lyase (isomerizing) (rxn01834), EC 4.4.1.5
   GSH + 2-Oxopropanal -> (R)-S-Lactoylglutathione  (cytosol)
   Genes: Cyan8802_3896